alpha-tomatine degradation in an organism or community that the file does not name
Subsystem of filtered-Reactions.tbl (DriesClose/Validation-PaRMMoSaHN), a genome-scale metabolic model of an organism or community that the file does not name. It holds 15 reactions and 4 genes.

1. cellobiose glucohydrolase (rxn00020_c0), EC 3.2.1.21
   H2O + CELB -> 2 beta-D-Glucose  (cytosol)
   Genes: OCPOBL_15710 or OCPOBL_19785 or OCPOBL_20655 or OCPOBL_24175

2. cellobiose glucohydrolase (rxn00222_c0), EC 3.2.1.21
   H2O + CELB -> 2 D-Glucose  (cytosol)
   Genes: OCPOBL_15710 or OCPOBL_19785 or OCPOBL_20655 or OCPOBL_24175

3. beta-glucosidase (methyl-alpha-D-glucoside) (rxn09978_c0), EC 3.2.1.21
   H2O + alpha-Methyl-D-glucoside <-> D-Glucose + Methanol  (cytosol)
   Genes: OCPOBL_15710 or OCPOBL_19785 or OCPOBL_20655 or OCPOBL_24175

4. beta-glucosidase (rxn09979_c0), EC 3.2.1.21
   H2O + beta-Methylglucoside <-> D-Glucose + Methanol  (cytosol)
   Genes: OCPOBL_15710 or OCPOBL_19785 or OCPOBL_20655 or OCPOBL_24175

5. beta-D-Glucosyl-2-coumarinate glucohydrolase (rxn03402_c0), EC 3.2.1.21
   H2O + beta-D-Glucosyl-2-coumarinate -> D-Glucose + 2-Coumarinate  (cytosol)
   Genes: OCPOBL_15710 or OCPOBL_19785 or OCPOBL_20655 or OCPOBL_24175

6. D-Glucoside glucohydrolase (rxn06403_c0), EC 3.2.1.21
   H2O + D-Glucoside -> D-Glucose + ROH  (cytosol)
   Genes: OCPOBL_15710 or OCPOBL_19785 or OCPOBL_20655 or OCPOBL_24175

7. Cyanoglycoside glucohydrolase (rxn06823_c0), EC 3.2.1.21
   H2O + Cyanoglycoside -> D-Glucose + Cyanohydrin  (cytosol)
   Genes: OCPOBL_15710 or OCPOBL_19785 or OCPOBL_20655 or OCPOBL_24175

8. cellobiose glucohydrolase (rxn15007_c0), EC 3.2.1.21
   H2O + beta-Cellobiose -> 2 beta-D-Glucose  (cytosol)
   Genes: OCPOBL_15710 or OCPOBL_19785 or OCPOBL_20655 or OCPOBL_24175

9. cellobiose glucohydrolase (rxn15033_c0), EC 3.2.1.21
   H2O + alpha-Cellobiose -> 2 ALPHA-D-GLUCOSE  (cytosol)
   Genes: OCPOBL_15710 or OCPOBL_19785 or OCPOBL_20655 or OCPOBL_24175

10. Cyanoglycoside glucohydrolase (rxn15501_c0), EC 3.2.1.21
   H2O + Cyanoglycoside -> beta-D-Glucose + Cyanohydrin  (cytosol)
   Genes: OCPOBL_15710 or OCPOBL_19785 or OCPOBL_20655 or OCPOBL_24175

11. Cyanoglycoside glucohydrolase (rxn15502_c0), EC 3.2.1.21
   H2O + Cyanoglycoside -> Cyanohydrin + ALPHA-D-GLUCOSE  (cytosol)
   Genes: OCPOBL_15710 or OCPOBL_19785 or OCPOBL_20655 or OCPOBL_24175

12. beta-D-Glucosyl-2-coumarinate glucohydrolase (rxn15505_c0), EC 3.2.1.21
   H2O + beta-D-Glucosyl-2-coumarinate -> beta-D-Glucose + 2-Coumarinate  (cytosol)
   Genes: OCPOBL_15710 or OCPOBL_19785 or OCPOBL_20655 or OCPOBL_24175

13. beta-D-Glucosyl-2-coumarinate glucohydrolase (rxn15506_c0), EC 3.2.1.21
   H2O + beta-D-Glucosyl-2-coumarinate -> 2-Coumarinate + ALPHA-D-GLUCOSE  (cytosol)
   Genes: OCPOBL_15710 or OCPOBL_19785 or OCPOBL_20655 or OCPOBL_24175

14. 1,4-beta-D-Glucan glucohydrolase (rxn15575_c0), EC 3.2.1.21
   H2O + Cellulose -> beta-D-Glucose  (cytosol)
   Genes: OCPOBL_15710 or OCPOBL_19785 or OCPOBL_20655 or OCPOBL_24175

15. Extracellular cellulose degradation (rxn90112_c0), EC 3.2.1.21
   499 H2O + Cellulose-e0 -> 500 D-Glucose  (extracellular space)
   Genes: OCPOBL_15710 or OCPOBL_19785 or OCPOBL_20655 or OCPOBL_24175